One subsystem of Lreu_draft_3_add_metacyc (Lactobacillus_reuteri_MM41A_GEM), a genome-scale metabolic model of Limosilactobacillus reuteri: 4 reactions and 11 genes.
The model file names no subsystems; reactions are grouped by the subsystem or pathway that their identifiers have in BiGG, VMH, KEGG or MetaCyc, so a group may be only a fragment of its pathway.

- H+ + Methylglyoxal + Nicotinamide adenine dinucleotide phosphate - reduced => Acetol cytosol + Nicotinamide adenine dinucleotide phosphate in the cytosol. Aldose reductase (methylglyoxal) (EC 1.1.1.-), encoded by MBLCLPDI_01445 or MBLCLPDI_02063 or b0207_missing or b3001_missing.
- H+ + Methylglyoxal + Nicotinamide adenine dinucleotide - reduced => Acetol cytosol + Nicotinamide adenine dinucleotide in the cytosol. Aldose reductase (methylglyoxal) (nadh), encoded by MBLCLPDI_01390.
- H+ + Methylglyoxal + Nicotinamide adenine dinucleotide - reduced => D-Lactaldehyde + Nicotinamide adenine dinucleotide in the cytosol. D-Lactaldehyde:NAD+ 1-oxidoreductase (EC 1.1.1.78, 1.1.1.79), encoded by MBLCLPDI_02000.
- H+ + Methylglyoxal + Nicotinamide adenine dinucleotide phosphate - reduced => L-Lactaldehyde + Nicotinamide adenine dinucleotide phosphate in the cytosol. L-Lactaldehyde:NADP+ 1-oxidoreductase (EC 1.2.1.49, 1.1.1.283), encoded by MBLCLPDI_00069 or MBLCLPDI_00534 or MBLCLPDI_01029 or MBLCLPDI_01942 or MBLCLPDI_02063 or MBLCLPDI_02098.

Subsystem: Methylglyoxal Metabolism